One subsystem of Nostoc-punctiforme (paromita98/RECONSTRUCTION-OF-GENOME-SCALE-METABOLIC-MODEL), a genome-scale metabolic model of Nostoc punctiforme: 8 reactions.

1. chitobiose N-acetylglucosaminohydrolase, EC 3.2.1.52, 3.2.1.29, 3.2.1.30
   H2O + Chitobiose -> 2 N-Acetyl-D-glucosamine  (cytosol)

2. beta-D-Galactosyl-1,4-beta-D-glucosylceramide N-acetylhexosaminohydrolase, EC 3.2.1.52, 3.2.1.29, 3.2.1.30
   H2O + GA2 -> N-Acetyl-D-chondrosamine + LacCer  (cytosol)

3. Trihexosylceramide N-acetylhexosaminohydrolase, EC 3.2.1.52, 3.2.1.29, 3.2.1.30
   H2O + Globoside -> N-Acetyl-D-chondrosamine + Trihexosylceramide  (cytosol)

4. N-Acetyl-D-galactosaminyl-(N-acetylneuraminyl)-D-galactosyl-D- glucosylceramide N-acetylhexosaminohydrolase, EC 3.2.1.52, 3.2.1.29, 3.2.1.30
   H2O + GM2 -> N-Acetyl-D-chondrosamine + GM3  (cytosol)

5. chitobiose N-acetylglucosaminohydrolase, EC 3.2.1.52, 3.2.1.29, 3.2.1.30
   H2O + Chitobiose -> 2 N-Acetyl-beta-D-glucosamine  (cytosol)

6. beta-D-Galactosyl-1,4-beta-D-glucosylceramide N-acetylhexosaminohydrolase, EC 3.2.1.52, 3.2.1.29, 3.2.1.30
   H2O + GA2 -> LacCer + N-Acetyl-beta-D-galactosamine  (cytosol)

7. Trihexosylceramide N-acetylhexosaminohydrolase, EC 3.2.1.52, 3.2.1.29, 3.2.1.30
   H2O + Globoside -> Trihexosylceramide + N-Acetyl-beta-D-galactosamine  (cytosol)

8. N-Acetyl-D-galactosaminyl-(N-acetylneuraminyl)-D-galactosyl-D- glucosylceramide N-acetylhexosaminohydrolase, EC 3.2.1.52, 3.2.1.29, 3.2.1.30
   H2O + GM2 -> GM3 + N-Acetyl-beta-D-galactosamine  (cytosol)

Subsystem: MUC-GLYCAN DEG